allOutput (diCenzo-GC/S_meliloti_pSymA_swapping): Glutathione metabolism
Organism: an organism or community that the file does not name
6 reactions and 11 genes.
The model file names no subsystems; reactions are grouped by the subsystem or pathway that their identifiers have in BiGG, VMH, KEGG or MetaCyc, so a group may be only a fragment of its pathway.

1. 5-Oxoproline amidohydrolase (ATP-hydrolysing), EC 3.5.2.9
   2 H2O + ATP + 5-Oxoproline => H+ + Phosphate + ADP + L-Glutamate  (cytosol)
   Genes: Annotation_Ak83.CDS.9626

2. glutathione hydralase (periplasmic), EC 2.3.2.2, 3.4.19.13
   GSH + H2O <=> L-Glutamate + Cys-Gly  (cytosol)
   Genes: Annotation_Ak83.CDS.9723

3. L-Glutamate:L-cysteine gamma-ligase (ADP-forming), EC 6.3.2.2
   ATP + L-Glutamate + L-Cysteine => H+ + Phosphate + ADP + gamma-Glutamylcysteine  (cytosol)
   Genes: smc00825 or (smc00825)

4. gamma-L-Glutamyl-L-cysteine:glycine ligase (ADP-forming), EC 6.3.2.3
   ATP + Glycine + gamma-Glutamylcysteine => GSH + H+ + Phosphate + ADP  (cytosol)
   Genes: smc00419 or (smc00419)

5. glutathione:NADP+ oxidoreductase, EC 1.6.4.2, 1.8.1.7
   NADP + 2 GSH <=> NADPH + Oxidized glutathione + H+  (cytosol)
   Genes: smc00154 or (smc00154)

6. membrane alanyl aminopeptidase, EC 3.4.11.1, 3.4.11.2, 3.4.11.23
   H2O + Cys-Gly <=> Glycine + L-Cysteine  (cytosol)
   Genes: (smc02825 or Annotation_Ak83.CDS.8574 or smc02370 or (Annotation_Ak83.CDS.10069 or smc00298) or smc00585) or ((smc02825 or smc02370 or (smc00298) or smc00585))

Genes: smc00154, Annotation_Ak83.CDS.9626, Annotation_Ak83.CDS.9723, smc00419, smc00825, smc02825, Annotation_Ak83.CDS.8574, smc02370, Annotation_Ak83.CDS.10069, smc00298, smc00585